A KEGG organism pathway
Organism: Cellulomonas fimi (Prokaryotes > Bacteria > Actinomycetota > Cellulomonas) (part 1 of 2)
Derived from the reference map by orthology, which does not show that the pathway is active here.

Reaction sequence 1
(1) Pyruvate <=> (S)-2-Acetolactate. (S)-2-Acetolactate + CO2 <=> 2 Pyruvate (R00226, EC 2.2.1.6). Catalysed by acetolactate synthase I/II/III large subunit: Celf_2071, Celf_2702; acetolactate synthase I/III small subunit: Celf_2701.
(2) (S)-2-Acetolactate <=> 3-Hydroxy-3-methyl-2-oxobutanoic acid (R05071, EC 1.1.1.86). Catalysed by ketol-acid reductoisomerase: Celf_2700.
(3) 3-Hydroxy-3-methyl-2-oxobutanoic acid <=> (R)-2,3-Dihydroxy-3-methylbutanoate. (R)-2,3-Dihydroxy-3-methylbutanoate + NADP+ <=> 3-Hydroxy-3-methyl-2-oxobutanoic acid + NADPH + H+ (R04440, EC 1.1.1.86). Catalysed by ketol-acid reductoisomerase: Celf_2700.
Alternative to steps 2-3: (S)-2-Acetolactate => (R)-2,3-Dihydroxy-3-methylbutanoate. (R)-2,3-Dihydroxy-3-methylbutanoate + NADP+ <=> (S)-2-Acetolactate + NADPH + H+ (R04439, EC 1.1.1.86). Catalysed by ketol-acid reductoisomerase: Celf_2700.
(4) (R)-2,3-Dihydroxy-3-methylbutanoate <=> 3-Methyl-2-oxobutanoic acid. (R)-2,3-Dihydroxy-3-methylbutanoate <=> 3-Methyl-2-oxobutanoic acid + H2O (R04441, EC 4.2.1.9). Catalysed by dihydroxy-acid dehydratase: Celf_2723, Celf_2725.
(5) 3-Methyl-2-oxobutanoic acid <=> L-Valine. L-Valine + 2-Oxoglutarate <=> 3-Methyl-2-oxobutanoic acid + L-Glutamate (R01214, EC 2.6.1.42). Catalysed by branched-chain amino acid aminotransferase: Celf_2044, Celf_2697.
(6) New starting compound: 2-Oxobutanoate <=> (S)-2-Aceto-2-hydroxybutanoate. Pyruvate + 2-Oxobutanoate <=> (S)-2-Aceto-2-hydroxybutanoate + CO2 (R08648, EC 2.2.1.6). Catalysed by acetolactate synthase I/II/III large subunit: Celf_2071, Celf_2702; acetolactate synthase I/III small subunit: Celf_2701.
(7) (S)-2-Aceto-2-hydroxybutanoate <=> (R)-3-Hydroxy-3-methyl-2-oxopentanoate (R05069, EC 1.1.1.86). Catalysed by ketol-acid reductoisomerase: Celf_2700.
(8) (R)-3-Hydroxy-3-methyl-2-oxopentanoate <=> (R)-2,3-Dihydroxy-3-methylpentanoate. (R)-2,3-Dihydroxy-3-methylpentanoate + NADP+ <=> (R)-3-Hydroxy-3-methyl-2-oxopentanoate + NADPH + H+ (R05068, EC 1.1.1.86). Catalysed by ketol-acid reductoisomerase: Celf_2700.
(9) (R)-2,3-Dihydroxy-3-methylpentanoate <=> (S)-3-Methyl-2-oxopentanoic acid. (R)-2,3-Dihydroxy-3-methylpentanoate <=> (S)-3-Methyl-2-oxopentanoic acid + H2O (R05070, EC 4.2.1.9). Catalysed by dihydroxy-acid dehydratase: Celf_2723, Celf_2725.
(10) (S)-3-Methyl-2-oxopentanoic acid <=> L-Isoleucine. L-Isoleucine + 2-Oxoglutarate <=> (S)-3-Methyl-2-oxopentanoic acid + L-Glutamate (R02199, EC 2.6.1.42). Catalysed by branched-chain amino acid aminotransferase: Celf_2044, Celf_2697.

Reaction sequence 2
(1) 5-Phospho-alpha-D-ribose 1-diphosphate <=> 1-(5-Phospho-D-ribosyl)-ATP. 1-(5-Phospho-D-ribosyl)-ATP + Diphosphate <=> ATP + 5-Phospho-alpha-D-ribose 1-diphosphate (R01071, EC 2.4.2.17). Catalysed by ATP phosphoribosyltransferase: Celf_1959.
(2) 1-(5-Phospho-D-ribosyl)-ATP <=> Phosphoribosyl-AMP. 1-(5-Phospho-D-ribosyl)-ATP + H2O <=> Phosphoribosyl-AMP + Diphosphate (R04035, EC 3.6.1.31). Catalysed by phosphoribosyl-ATP pyrophosphohydrolase: Celf_1960.
(3) Phosphoribosyl-AMP <=> 5-(5-Phospho-D-ribosylaminoformimino)-1-(5-phosphoribosyl)-imidazole-4-carboxamide. Phosphoribosyl-AMP + H2O <=> 5-(5-Phospho-D-ribosylaminoformimino)-1-(5-phosphoribosyl)-imidazole-4-carboxamide (R04037, EC 3.5.4.19). Catalysed by phosphoribosyl-AMP cyclohydrolase: Celf_1800.
(4) 5-(5-Phospho-D-ribosylaminoformimino)-1-(5-phosphoribosyl)-imidazole-4-carboxamide <=> N-(5'-Phospho-D-1'-ribulosylformimino)-5-amino-1-(5''-phospho-D-ribosyl)-4-imidazolecarboxamide (R04640, EC 5.3.1.16). Catalysed by phosphoribosyl isomerase A: Celf_1636.
(5) N-(5'-Phospho-D-1'-ribulosylformimino)-5-amino-1-(5''-phospho-D-ribosyl)-4-imidazolecarboxamide <=> D-erythro-1-(Imidazol-4-yl)glycerol 3-phosphate. N-(5'-Phospho-D-1'-ribulosylformimino)-5-amino-1-(5''-phospho-D-ribosyl)-4-imidazolecarboxamide + L-Glutamine <=> D-erythro-1-(Imidazol-4-yl)glycerol 3-phosphate + 1-(5'-Phosphoribosyl)-5-amino-4-imidazolecarboxamide + L-Glutamate (R04558, EC 4.3.2.10). Catalysed by imidazole glycerol-phosphate synthase subunit HisF: Celf_1796; imidazole glycerol-phosphate synthase subunit HisH: Celf_1635.
(6) D-erythro-1-(Imidazol-4-yl)glycerol 3-phosphate <=> 3-(Imidazol-4-yl)-2-oxopropyl phosphate. D-erythro-1-(Imidazol-4-yl)glycerol 3-phosphate <=> 3-(Imidazol-4-yl)-2-oxopropyl phosphate + H2O (R03457, EC 4.2.1.19). Catalysed by imidazoleglycerol-phosphate dehydratase: Celf_1633.
(7) 3-(Imidazol-4-yl)-2-oxopropyl phosphate <=> L-Histidinol phosphate. L-Histidinol phosphate + 2-Oxoglutarate <=> 3-(Imidazol-4-yl)-2-oxopropyl phosphate + L-Glutamate (R03243, EC 2.6.1.9). Catalysed by histidinol-phosphate aminotransferase: Celf_0250, Celf_1632.
(8) L-Histidinol phosphate <=> L-Histidinol. L-Histidinol phosphate + H2O <=> L-Histidinol + Orthophosphate (R03013, EC 3.1.3.15). Catalysed by histidinol-phosphatase: Celf_2668.
(9) L-Histidinol <=> L-Histidinal. L-Histidinol + NAD+ <=> L-Histidinal + NADH + H+ (R03012, EC 1.1.1.23). Catalysed by histidinol dehydrogenase: Celf_1631.
(10) L-Histidinal <=> L-Histidine. L-Histidinal + H2O + NAD+ <=> L-Histidine + NADH + H+ (R01163, EC 1.1.1.23). Catalysed by histidinol dehydrogenase: Celf_1631.

Reaction sequence 3
(1) L-Glutamyl-tRNA(Glu) <=> (S)-4-Amino-5-oxopentanoate. L-Glutamyl-tRNA(Glu) + NADPH + H+ <=> (S)-4-Amino-5-oxopentanoate + tRNA(Glu) + NADP+ (R04109, EC 1.2.1.70). Catalysed by glutamyl-tRNA reductase: Celf_0241.
(2) (S)-4-Amino-5-oxopentanoate <=> 5-Aminolevulinate. 5-Aminolevulinate <=> (S)-4-Amino-5-oxopentanoate (R02272, EC 5.4.3.8). Catalysed by glutamate-1-semialdehyde 2,1-aminomutase: Celf_0235.
(3) 5-Aminolevulinate <=> Porphobilinogen. 2 5-Aminolevulinate <=> Porphobilinogen + 2 H2O (R00036, EC 4.2.1.24). Catalysed by porphobilinogen synthase: Celf_0236.
(4) Porphobilinogen <=> Hydroxymethylbilane. 4 Porphobilinogen + H2O <=> Hydroxymethylbilane + 4 Ammonia (R00084, EC 2.5.1.61). Catalysed by hydroxymethylbilane synthase: Celf_0238.
(5) Hydroxymethylbilane <=> Uroporphyrinogen III. Hydroxymethylbilane <=> Uroporphyrinogen III + H2O (R03165, EC 4.2.1.75). Catalysed by uroporphyrinogen-III synthase: Celf_1267.
(6) Uroporphyrinogen III <=> Precorrin 2. 2 S-Adenosyl-L-methionine + Uroporphyrinogen III <=> 2 S-Adenosyl-L-homocysteine + Precorrin 2 (R03194, EC 2.1.1.107). Catalysed by uroporphyrin-III C-methyltransferase / precorrin-2 dehydrogenase / sirohydrochlorin ferrochelatase: Celf_1266, Celf_2118.
(7) Precorrin 2 <=> Sirohydrochlorin. Precorrin 2 + NAD+ <=> Sirohydrochlorin + NADH + H+ (R03947, EC 1.3.1.76). Catalysed by uroporphyrin-III C-methyltransferase / precorrin-2 dehydrogenase / sirohydrochlorin ferrochelatase: Celf_1266, Celf_2118.
(8) Sirohydrochlorin <=> Siroheme. Siroheme + 2 H+ <=> Fe2+ + Sirohydrochlorin (R02864, EC 4.99.1.4). Catalysed by uroporphyrin-III C-methyltransferase / precorrin-2 dehydrogenase / sirohydrochlorin ferrochelatase: Celf_1266, Celf_2118.

Reaction sequence 4
(1) Acetyl-CoA + Oxaloacetate <=> Citrate. Citrate + CoA <=> Acetyl-CoA + H2O + Oxaloacetate (R00351, EC 2.3.3.1, 2.3.3.5). Catalysed by citrate synthase: Celf_2892; 2-methylcitrate synthase: Celf_2552.
(2) Citrate <=> cis-Aconitate. Citrate <=> cis-Aconitate + H2O (R01325, EC 4.2.1.3). Catalysed by aconitate hydratase A / 2-methylisocitrate dehydratase: Celf_2139.
(3) cis-Aconitate <=> Isocitrate. Isocitrate <=> cis-Aconitate + H2O (R01900, EC 4.2.1.3). Catalysed by aconitate hydratase A / 2-methylisocitrate dehydratase: Celf_2139.
(4) Isocitrate <=> Glyoxylate. Isocitrate <=> Succinate + Glyoxylate (R00479, EC 4.1.3.1). Catalysed by isocitrate/methylisocitrate lyase: Celf_2830.
(5) Acetyl-CoA + Glyoxylate <=> (S)-Malate. (S)-Malate + CoA <=> Acetyl-CoA + H2O + Glyoxylate (R00472, EC 2.3.3.9). Catalysed by malate synthase: Celf_2831.
(6) (S)-Malate <=> Oxaloacetate. (S)-Malate + NAD+ <=> Oxaloacetate + NADH + H+ (R00342, EC 1.1.1.37). Catalysed by malate dehydrogenase: Celf_1123.

Reaction sequence 5
(1) L-Aspartate <=> 4-Phospho-L-aspartate. ATP + L-Aspartate <=> ADP + 4-Phospho-L-aspartate (R00480, EC 2.7.2.4). Catalysed by aspartate kinase: Celf_3411.
(2) 4-Phospho-L-aspartate <=> L-Aspartate 4-semialdehyde. L-Aspartate 4-semialdehyde + Orthophosphate + NADP+ <=> 4-Phospho-L-aspartate + NADPH + H+ (R02291, EC 1.2.1.11). Catalysed by aspartate-semialdehyde dehydrogenase: Celf_3410.
(3) L-Aspartate 4-semialdehyde <=> L-Homoserine. L-Homoserine + NAD+ <=> L-Aspartate 4-semialdehyde + NADH + H+ (R01773, EC 1.1.1.3). Catalysed by homoserine dehydrogenase: Celf_2818. Alternatively: L-Homoserine + NADP+ <=> L-Aspartate 4-semialdehyde + NADPH + H+ (R01775, EC 1.1.1.3). Catalysed by homoserine dehydrogenase: Celf_2818.
(4) L-Homoserine <=> O-Phospho-L-homoserine. ATP + L-Homoserine <=> ADP + O-Phospho-L-homoserine (R01771, EC 2.7.1.39). Catalysed by homoserine kinase: Celf_2816.
(5) O-Phospho-L-homoserine <=> L-Threonine. O-Phospho-L-homoserine + H2O <=> L-Threonine + Orthophosphate (R01466, EC 4.2.3.1). Catalysed by threonine synthase: Celf_2817.

Reaction sequence 6
(1) Ammonia <=> L-Glutamine. ATP + L-Glutamate + Ammonia <=> ADP + Orthophosphate + L-Glutamine (R00253, EC 6.3.1.2). Catalysed by glutamine synthetase: Celf_2223, Celf_2238.
(2) L-Glutamine <=> Carbamoyl phosphate. 2 ATP + L-Glutamine + HCO3- + H2O <=> 2 ADP + Orthophosphate + L-Glutamate + Carbamoyl phosphate (R00575, EC 6.3.5.5). Catalysed by carbamoyl-phosphate synthase large subunit: Celf_0822, Celf_1977; carbamoyl-phosphate synthase small subunit: Celf_1978.
(3) Carbamoyl phosphate <=> L-Citrulline. Carbamoyl phosphate + L-Ornithine <=> Orthophosphate + L-Citrulline (R01398, EC 2.1.3.3). Catalysed by ornithine carbamoyltransferase: Celf_1665.
(4) L-Citrulline <=> N-(L-Arginino)succinate. ATP + L-Citrulline + L-Aspartate <=> AMP + Diphosphate + N-(L-Arginino)succinate (R01954, EC 6.3.4.5). Catalysed by argininosuccinate synthase: Celf_1667.
(5) N-(L-Arginino)succinate <=> L-Arginine. N-(L-Arginino)succinate <=> Fumarate + L-Arginine (R01086, EC 4.3.2.1). Catalysed by argininosuccinate lyase: Celf_1668.
(6) L-Arginine <=> CO2 + Ammonia. L-Arginine + 2 H2O <=> L-Ornithine + CO2 + 2 Ammonia (R13308, EC 3.5.3.27). Catalysed by arginine dihydrolase: Celf_0744.

Reaction sequence 7 (genes listed for only part of it)
(1) L-Lysine <=> Cadaverine. L-Lysine <=> Cadaverine + CO2 (R00462, EC 4.1.1.18). Catalysed by lysine decarboxylase: Celf_3060.
(2) Cadaverine => N-Hydroxycadaverine. Cadaverine + FADH2 + Oxygen <=> N-Hydroxycadaverine + FAD + H2O (R13598, EC 1.14.13.-). Catalysed by putrescine/cadaverine/1,3-diaminopropane N-hydroxylase: Celf_3061.
(3) N-Hydroxycadaverine => N1-Hydroxy-N1-succinylcadaverine. N-Hydroxycadaverine + Succinyl-CoA <=> N1-Hydroxy-N1-succinylcadaverine + CoA (R13599, EC 2.3.1.-). Catalysed by hydroxycadaverine acyltransferase: Celf_3062.
(4) N1-Hydroxy-N1-succinylcadaverine => Desferrioxamine G1. 3 N1-Hydroxy-N1-succinylcadaverine + ATP <=> Desferrioxamine G1 + Diphosphate + AMP + H2O (R13601, EC 6.3.2.-). Catalysed by desferrioxamine E synthetase: Celf_3063.
(5) Desferrioxamine G1 => Desferrioxamine E. Desferrioxamine G1 + ATP <=> Desferrioxamine E + Diphosphate + AMP (R13602, EC 2.3.1.-). Catalysed by desferrioxamine E synthetase: Celf_3063.
(6) From the product of step 2: N-Hydroxycadaverine => N-Hydroxy-N-acetylcadaverine. N-Hydroxycadaverine + Acetyl-CoA <=> N-Hydroxy-N-acetylcadaverine + CoA (R13600). Catalysed by hydroxycadaverine acyltransferase: Celf_3062.
(7) N-Hydroxy-N-acetylcadaverine + N1-Hydroxy-N1-succinylcadaverine => Deferoxamine. Reaction R13603. No gene is listed for this step.

Reaction sequence 8
(1) 3-Methyl-2-oxobutanoic acid + Acetyl-CoA <=> alpha-Isopropylmalate. alpha-Isopropylmalate + CoA <=> Acetyl-CoA + 3-Methyl-2-oxobutanoic acid + H2O (R01213, EC 2.3.3.13). Catalysed by 2-isopropylmalate synthase: Celf_2332, Celf_2695.
(2) alpha-Isopropylmalate <=> (2R,3S)-3-Isopropylmalate. alpha-Isopropylmalate <=> 2-Isopropylmaleate + H2O (R03968, EC 4.2.1.33). Catalysed by 3-isopropylmalate/(R)-2-methylmalate dehydratase large subunit: Celf_2457; 3-isopropylmalate/(R)-2-methylmalate dehydratase small subunit: Celf_2456. Then: (2R,3S)-3-Isopropylmalate <=> 2-Isopropylmaleate + H2O (R04001, EC 4.2.1.33). Catalysed by 3-isopropylmalate/(R)-2-methylmalate dehydratase large subunit: Celf_2457; 3-isopropylmalate/(R)-2-methylmalate dehydratase small subunit: Celf_2456.
(3) (2R,3S)-3-Isopropylmalate => 4-Methyl-2-oxopentanoate. (2R,3S)-3-Isopropylmalate + NAD+ <=> (2S)-2-Isopropyl-3-oxosuccinate + NADH + H+ (R04426, EC 1.1.1.85). Catalysed by 3-isopropylmalate dehydrogenase: Celf_2698. Then: 4-Methyl-2-oxopentanoate + CO2 <=> (2S)-2-Isopropyl-3-oxosuccinate (R01652). Non-enzymatic.

Reaction sequence 9
(1) D-Glucose 1-phosphate <=> dTDP-glucose. dTTP + D-Glucose 1-phosphate <=> Diphosphate + dTDP-glucose (R02328, EC 2.7.7.24). Catalysed by glucose-1-phosphate thymidylyltransferase: Celf_2493.
(2) dTDP-glucose <=> dTDP-4-oxo-6-deoxy-D-glucose. dTDP-glucose <=> dTDP-4-oxo-6-deoxy-D-glucose + H2O (R06513, EC 4.2.1.46). Catalysed by dTDP-glucose 4,6-dehydratase: Celf_2514, Celf_2600.
(3) dTDP-4-oxo-6-deoxy-D-glucose <=> dTDP-4-dehydro-beta-L-rhamnose (R06514, EC 5.1.3.13). Catalysed by dTDP-4-dehydrorhamnose 3,5-epimerase: Celf_2506.
(4) dTDP-4-dehydro-beta-L-rhamnose <=> dTDP-L-rhamnose. dTDP-L-rhamnose + NADP+ <=> dTDP-4-dehydro-beta-L-rhamnose + NADPH + H+ (R02777, EC 1.1.1.133). Catalysed by dTDP-4-dehydrorhamnose reductase: Celf_2505.

Reaction sequence 10
(1) L-Serine <=> O-Acetyl-L-serine. L-Serine + Acetyl-CoA <=> O-Acetyl-L-serine + CoA (R00586, EC 2.3.1.30). Catalysed by serine O-acetyltransferase: Celf_1418.
(2) O-Acetyl-L-serine + Hydrogen sulfide <=> L-Cysteine. O-Acetyl-L-serine + Hydrogen sulfide <=> L-Cysteine + Acetate (R00897, EC 2.5.1.47). Catalysed by cysteine synthase: Celf_1419.

Reaction sequence 11 (genes listed for only part of it)
(1) L-Glutamate <=> L-Glutamyl-tRNA(Glu). tRNA(Glu) + L-Glutamate + ATP <=> L-Glutamyl-tRNA(Glu) + Diphosphate + AMP (R05578, EC 6.1.1.17). Catalysed by glutamyl-tRNA synthetase: Celf_2671.
(2) L-Glutamyl-tRNA(Glu) <=> (S)-4-Amino-5-oxopentanoate. Reaction R04109 (Celf_0241), as in step 1 of reaction sequence 3.
(3) (S)-4-Amino-5-oxopentanoate <=> 5-Aminolevulinate. Reaction R02272 (Celf_0235), as in step 2 of reaction sequence 3.
(4) 5-Aminolevulinate <=> Porphobilinogen. Reaction R00036 (Celf_0236), as in step 3 of reaction sequence 3.
(5) Porphobilinogen <=> Hydroxymethylbilane. Reaction R00084 (Celf_0238), as in step 4 of reaction sequence 3.
(6) Hydroxymethylbilane <=> Uroporphyrinogen III. Reaction R03165 (Celf_1267), as in step 5 of reaction sequence 3.
(7) Uroporphyrinogen III <=> Coproporphyrinogen III. Uroporphyrinogen III <=> Coproporphyrinogen III + 4 CO2 (R03197, EC 4.1.1.37). Catalysed by uroporphyrinogen decarboxylase: Celf_0240.
(8) Coproporphyrinogen III <=> Protoporphyrinogen IX. Reaction R03220 or R06895. No gene is listed for this step.
(9) Protoporphyrinogen IX <=> Protoporphyrin. Protoporphyrinogen IX + 3 Oxygen <=> Protoporphyrin + 3 Hydrogen peroxide (R03222, EC 1.3.3.4). Catalysed by protoporphyrinogen/coproporphyrinogen III oxidase: Celf_0239. Alternatively: Protoporphyrinogen IX + 3 Quinone <=> Protoporphyrin + 3 Hydroquinone (R09489, EC 1.3.5.3). Catalysed by menaquinone-dependent protoporphyrinogen oxidase: Celf_1273, Celf_2218.
(10) Protoporphyrin <=> Heme. Protoporphyrin + Fe2+ <=> Heme + 2 H+ (R00310, EC 4.98.1.1). Catalysed by protoporphyrin/coproporphyrin ferrochelatase: Celf_1280.

Reaction sequence 12 (genes listed for only part of it)
(1) GTP <=> 2,5-Diamino-6-(5-phospho-D-ribosylamino)pyrimidin-4(3H)-one. GTP + 4 H2O <=> Formate + 2,5-Diamino-6-(5-phospho-D-ribosylamino)pyrimidin-4(3H)-one + 2 Orthophosphate (R00425, EC 3.5.4.25). Catalysed by 3,4-dihydroxy 2-butanone 4-phosphate synthase / GTP cyclohydrolase II: Celf_1963.
(2) 2,5-Diamino-6-(5-phospho-D-ribosylamino)pyrimidin-4(3H)-one <=> 5-Amino-6-(5'-phosphoribosylamino)uracil. 2,5-Diamino-6-(5-phospho-D-ribosylamino)pyrimidin-4(3H)-one + H2O <=> 5-Amino-6-(5'-phosphoribosylamino)uracil + Ammonia (R03459, EC 3.5.4.26). Catalysed by diaminohydroxyphosphoribosylaminopyrimidine deaminase / 5-amino-6-(5-phosphoribosylamino)uracil reductase: Celf_1965.
(3) 5-Amino-6-(5'-phosphoribosylamino)uracil <=> 5-Amino-6-(5'-phospho-D-ribitylamino)uracil. 5-Amino-6-(5'-phospho-D-ribitylamino)uracil + NADP+ <=> 5-Amino-6-(5'-phosphoribosylamino)uracil + NADPH + H+ (R03458, EC 1.1.1.193). Catalysed by diaminohydroxyphosphoribosylaminopyrimidine deaminase / 5-amino-6-(5-phosphoribosylamino)uracil reductase: Celf_1965.
(4) 5-Amino-6-(5'-phospho-D-ribitylamino)uracil <=> 5-Amino-6-(1-D-ribitylamino)uracil. Reaction R07280. No gene is listed for this step.
(5) New starting compound: D-Ribulose 5-phosphate <=> L-3,4-Dihydroxybutan-2-one 4-phosphate. D-Ribulose 5-phosphate <=> L-3,4-Dihydroxybutan-2-one 4-phosphate + Formate (R07281, EC 4.1.99.12). Catalysed by 3,4-dihydroxy 2-butanone 4-phosphate synthase / GTP cyclohydrolase II: Celf_1963.
(6) 5-Amino-6-(1-D-ribitylamino)uracil + L-3,4-Dihydroxybutan-2-one 4-phosphate <=> 6,7-Dimethyl-8-(D-ribityl)lumazine. 5-Amino-6-(1-D-ribitylamino)uracil + L-3,4-Dihydroxybutan-2-one 4-phosphate <=> 6,7-Dimethyl-8-(D-ribityl)lumazine + 2 H2O + Orthophosphate (R04457, EC 2.5.1.78). Catalysed by 6,7-dimethyl-8-ribityllumazine synthase: Celf_1962.
(7) 6,7-Dimethyl-8-(D-ribityl)lumazine <=> Riboflavin. 2 6,7-Dimethyl-8-(D-ribityl)lumazine <=> Riboflavin + 5-Amino-6-(1-D-ribitylamino)uracil (R00066, EC 2.5.1.9). Catalysed by riboflavin synthase: Celf_1964.
(8) Riboflavin <=> FMN. ATP + Riboflavin <=> ADP + FMN (R00549, EC 2.7.1.26). Catalysed by riboflavin kinase / FMN adenylyltransferase: Celf_1538.
(9) FMN <=> FAD. ATP + FMN <=> Diphosphate + FAD (R00161, EC 2.7.7.2). Catalysed by riboflavin kinase / FMN adenylyltransferase: Celf_1538.

Reaction sequence 13 (genes listed for only part of it)
(1) D-Glyceraldehyde 3-phosphate + Pyruvate <=> 1-Deoxy-D-xylulose 5-phosphate. Pyruvate + D-Glyceraldehyde 3-phosphate <=> 1-Deoxy-D-xylulose 5-phosphate + CO2 (R05636, EC 2.2.1.7). Catalysed by 1-deoxy-D-xylulose-5-phosphate synthase: Celf_2132.
(2) 1-Deoxy-D-xylulose 5-phosphate <=> 2-C-Methyl-D-erythritol 4-phosphate. 2-C-Methyl-D-erythritol 4-phosphate + NADP+ <=> 1-Deoxy-D-xylulose 5-phosphate + NADPH + H+ (R05688, EC 1.1.1.267). Catalysed by 1-deoxy-D-xylulose-5-phosphate reductoisomerase: Celf_1521.
(3) 2-C-Methyl-D-erythritol 4-phosphate <=> 4-(Cytidine 5'-diphospho)-2-C-methyl-D-erythritol. 2-C-Methyl-D-erythritol 4-phosphate + CTP <=> 4-(Cytidine 5'-diphospho)-2-C-methyl-D-erythritol + Diphosphate (R05633, EC 2.7.7.60). Catalysed by 2-C-methyl-D-erythritol 4-phosphate cytidylyltransferase: Celf_0597.
(4) 4-(Cytidine 5'-diphospho)-2-C-methyl-D-erythritol <=> 2-Phospho-4-(cytidine 5'-diphospho)-2-C-methyl-D-erythritol. 4-(Cytidine 5'-diphospho)-2-C-methyl-D-erythritol + ATP <=> 2-Phospho-4-(cytidine 5'-diphospho)-2-C-methyl-D-erythritol + ADP (R05634, EC 2.7.1.148). Catalysed by 4-diphosphocytidyl-2-C-methyl-D-erythritol kinase: Celf_3067.
(5) 2-Phospho-4-(cytidine 5'-diphospho)-2-C-methyl-D-erythritol <=> 2-C-Methyl-D-erythritol 2,4-cyclodiphosphate. 2-Phospho-4-(cytidine 5'-diphospho)-2-C-methyl-D-erythritol <=> 2-C-Methyl-D-erythritol 2,4-cyclodiphosphate + CMP (R05637, EC 4.6.1.12). Catalysed by 2-C-methyl-D-erythritol 2,4-cyclodiphosphate synthase: Celf_0598.
(6) 2-C-Methyl-D-erythritol 2,4-cyclodiphosphate <=> 1-Hydroxy-2-methyl-2-butenyl 4-diphosphate. 2-C-Methyl-D-erythritol 2,4-cyclodiphosphate + 2 Reduced ferredoxin <=> 1-Hydroxy-2-methyl-2-butenyl 4-diphosphate + H2O + 2 Oxidized ferredoxin (R08689, EC 1.17.7.1). Catalysed by (E)-4-hydroxy-3-methylbut-2-enyl-diphosphate synthase: Celf_1524. Alternatively: 1-Hydroxy-2-methyl-2-butenyl 4-diphosphate + H2O + Oxidized flavodoxin <=> 2-C-Methyl-D-erythritol 2,4-cyclodiphosphate + Reduced flavodoxin (R10859, EC 1.17.7.3). Catalysed by (E)-4-hydroxy-3-methylbut-2-enyl-diphosphate synthase: Celf_1524.
(7) 1-Hydroxy-2-methyl-2-butenyl 4-diphosphate <=> Isopentenyl diphosphate. 1-Hydroxy-2-methyl-2-butenyl 4-diphosphate + 2 Reduced ferredoxin + 2 H+ <=> Isopentenyl diphosphate + 2 Oxidized ferredoxin + H2O (R05884, EC 1.17.7.4). Catalysed by 4-hydroxy-3-methylbut-2-en-1-yl diphosphate reductase: Celf_2917.
(8) Isopentenyl diphosphate <=> Dimethylallyl diphosphate. Reaction R01123. No gene is listed for this step.

Reaction sequence 14 (genes listed for only part of it)
(1) L-Aspartate <=> 4-Phospho-L-aspartate. Reaction R00480 (Celf_3411), as in step 1 of reaction sequence 5.
(2) 4-Phospho-L-aspartate <=> L-Aspartate 4-semialdehyde. Reaction R02291 (Celf_3410), as in step 2 of reaction sequence 5.
(3) L-Aspartate 4-semialdehyde <=> (2S,4S)-4-Hydroxy-2,3,4,5-tetrahydrodipicolinate. L-Aspartate 4-semialdehyde + Pyruvate <=> (2S,4S)-4-Hydroxy-2,3,4,5-tetrahydrodipicolinate + H2O (R10147, EC 4.3.3.7). Catalysed by 4-hydroxy-tetrahydrodipicolinate synthase: Celf_1551, Celf_1739.
(4) (2S,4S)-4-Hydroxy-2,3,4,5-tetrahydrodipicolinate <=> 2,3,4,5-Tetrahydrodipicolinate. 2,3,4,5-Tetrahydrodipicolinate + NAD+ + H2O <=> (2S,4S)-4-Hydroxy-2,3,4,5-tetrahydrodipicolinate + NADH + H+ (R04198, EC 1.17.1.8). Catalysed by 4-hydroxy-tetrahydrodipicolinate reductase: Celf_1543. Alternatively: 2,3,4,5-Tetrahydrodipicolinate + NADP+ + H2O <=> (2S,4S)-4-Hydroxy-2,3,4,5-tetrahydrodipicolinate + NADPH + H+ (R04199, EC 1.17.1.8). Catalysed by 4-hydroxy-tetrahydrodipicolinate reductase: Celf_1543.
(5) 2,3,4,5-Tetrahydrodipicolinate <=> LL-2,6-Diaminoheptanedioate. Reaction R07613. No gene is listed for this step.
(6) LL-2,6-Diaminoheptanedioate <=> meso-2,6-Diaminoheptanedioate (R02735, EC 5.1.1.7). Catalysed by diaminopimelate epimerase: Celf_1580.
(7) meso-2,6-Diaminoheptanedioate <=> L-Lysine. meso-2,6-Diaminoheptanedioate <=> L-Lysine + CO2 (R00451, EC 4.1.1.20). Catalysed by diaminopimelate decarboxylase: Celf_2820.

Reaction sequence 15 (genes listed for only part of it)
(1) Chorismate <=> Isochorismate (R01717, EC 5.4.4.2). Catalysed by menaquinone-specific isochorismate synthase: Celf_0930.
(2) Isochorismate <=> 2-Succinyl-5-enolpyruvyl-6-hydroxy-3-cyclohexene-1-carboxylate. Isochorismate + 2-Oxoglutarate <=> 2-Succinyl-5-enolpyruvyl-6-hydroxy-3-cyclohexene-1-carboxylate + CO2 (R08165, EC 2.2.1.9). Catalysed by 2-succinyl-5-enolpyruvyl-6-hydroxy-3-cyclohexene-1-carboxylate synthase: Celf_0928.
(3) 2-Succinyl-5-enolpyruvyl-6-hydroxy-3-cyclohexene-1-carboxylate <=> (1R,6R)-6-Hydroxy-2-succinylcyclohexa-2,4-diene-1-carboxylate. Reaction R08166. No gene is listed for this step.
(4) (1R,6R)-6-Hydroxy-2-succinylcyclohexa-2,4-diene-1-carboxylate <=> 2-Succinylbenzoate. 2-Succinylbenzoate + H2O <=> (1R,6R)-6-Hydroxy-2-succinylcyclohexa-2,4-diene-1-carboxylate (R04031, EC 4.2.1.113). Catalysed by o-succinylbenzoate synthase: Celf_0927.
(5) 2-Succinylbenzoate <=> 2-Succinylbenzoyl-CoA. ATP + 2-Succinylbenzoate + CoA <=> AMP + Diphosphate + 2-Succinylbenzoyl-CoA (R04030, EC 6.2.1.26). Catalysed by o-succinylbenzoate---CoA ligase: Celf_0920.
(6) 2-Succinylbenzoyl-CoA <=> 1,4-Dihydroxy-2-naphthoyl-CoA. 2-Succinylbenzoyl-CoA <=> 1,4-Dihydroxy-2-naphthoyl-CoA + H2O (R07263, EC 4.1.3.36). Catalysed by naphthoate synthase: Celf_0924.
(7) 1,4-Dihydroxy-2-naphthoyl-CoA <=> 1,4-Dihydroxy-2-naphthoate. Reaction R07262. No gene is listed for this step.
(8) 1,4-Dihydroxy-2-naphthoate + all-trans-Polyprenyl diphosphate <=> Demethylmenaquinol. all-trans-Polyprenyl diphosphate + 1,4-Dihydroxy-2-naphthoate <=> Demethylmenaquinol + Diphosphate + CO2 (R10757, EC 2.5.1.74). Catalysed by 1,4-dihydroxy-2-naphthoate polyprenyltransferase: Celf_0919.
(9) Demethylmenaquinol <=> Menaquinol. Demethylmenaquinol + S-Adenosyl-L-methionine <=> Menaquinol + S-Adenosyl-L-homocysteine (R09736, EC 2.1.1.163). Catalysed by demethylmenaquinone methyltransferase / 2-methoxy-6-polyprenyl-1,4-benzoquinol methylase: Celf_0931.

Reaction sequence 16 (genes listed for only part of it)
(1) Phosphoenolpyruvate + D-Erythrose 4-phosphate <=> 2-Dehydro-3-deoxy-D-arabino-heptonate 7-phosphate. Phosphoenolpyruvate + D-Erythrose 4-phosphate + H2O <=> 2-Dehydro-3-deoxy-D-arabino-heptonate 7-phosphate + Orthophosphate (R01826, EC 2.5.1.54). Catalysed by 3-deoxy-7-phosphoheptulonate synthase: Celf_2170.
(2) 2-Dehydro-3-deoxy-D-arabino-heptonate 7-phosphate <=> 3-Dehydroquinate. 2-Dehydro-3-deoxy-D-arabino-heptonate 7-phosphate <=> 3-Dehydroquinate + Orthophosphate (R03083, EC 4.2.3.4). Catalysed by 3-dehydroquinate synthase: Celf_1991.
(3) 3-Dehydroquinate <=> 3-Dehydroshikimate. 3-Dehydroquinate <=> 3-Dehydroshikimate + H2O (R03084, EC 4.2.1.10). Catalysed by 3-dehydroquinate dehydratase II: Celf_1990.
(4) 3-Dehydroshikimate <=> Shikimate. Reaction R02413. No gene is listed for this step.
(5) Shikimate <=> Shikimate 3-phosphate. ATP + Shikimate <=> ADP + Shikimate 3-phosphate (R02412, EC 2.7.1.71). Catalysed by shikimate kinase: Celf_1992.
(6) Shikimate 3-phosphate <=> 5-O-(1-Carboxyvinyl)-3-phosphoshikimate. Phosphoenolpyruvate + Shikimate 3-phosphate <=> Orthophosphate + 5-O-(1-Carboxyvinyl)-3-phosphoshikimate (R03460, EC 2.5.1.19). Catalysed by 3-phosphoshikimate 1-carboxyvinyltransferase: Celf_2666.
(7) 5-O-(1-Carboxyvinyl)-3-phosphoshikimate <=> Chorismate. 5-O-(1-Carboxyvinyl)-3-phosphoshikimate <=> Chorismate + Orthophosphate (R01714, EC 4.2.3.5). Catalysed by chorismate synthase: Celf_1993.

Reaction sequence 17
(1) Chorismate <=> Anthranilate. Chorismate + Ammonia <=> Anthranilate + Pyruvate + H2O (R00985, EC 4.1.3.27). Catalysed by anthranilate synthase component I: Celf_1801. Alternatively: Chorismate + L-Glutamine <=> Anthranilate + Pyruvate + L-Glutamate (R00986, EC 4.1.3.27). Catalysed by anthranilate synthase component I: Celf_1801.
(2) Anthranilate <=> N-(5-Phospho-D-ribosyl)anthranilate. N-(5-Phospho-D-ribosyl)anthranilate + Diphosphate <=> Anthranilate + 5-Phospho-alpha-D-ribose 1-diphosphate (R01073, EC 2.4.2.18). Catalysed by anthranilate phosphoribosyltransferase: Celf_2180.
(3) N-(5-Phospho-D-ribosyl)anthranilate <=> 1-(2-Carboxyphenylamino)-1-deoxy-D-ribulose 5-phosphate (R03509, EC 5.3.1.24). Catalysed by phosphoribosyl isomerase A: Celf_1636.
(4) 1-(2-Carboxyphenylamino)-1-deoxy-D-ribulose 5-phosphate <=> Indoleglycerol phosphate. 1-(2-Carboxyphenylamino)-1-deoxy-D-ribulose 5-phosphate <=> Indoleglycerol phosphate + CO2 + H2O (R03508, EC 4.1.1.48). Catalysed by indole-3-glycerol phosphate synthase: Celf_1807.
(5) Indoleglycerol phosphate <=> L-Tryptophan. L-Serine + Indoleglycerol phosphate <=> L-Tryptophan + D-Glyceraldehyde 3-phosphate + H2O (R02722, EC 4.2.1.20). Catalysed by tryptophan synthase alpha chain: Celf_1809; tryptophan synthase beta chain: Celf_1808; tryptophan synthase beta chain: Celf_1658.

Reaction sequence 18 (genes listed for only part of it)
(1) D-Glucose 1-phosphate <=> ADP-glucose. ATP + D-Glucose 1-phosphate <=> Diphosphate + ADP-glucose (R00948, EC 2.7.7.27). Catalysed by glucose-1-phosphate adenylyltransferase: Celf_1718.
(2) ADP-glucose <=> Amylose. Reaction R02421. No gene is listed for this step.
(3) Amylose <=> Starch (R02110, EC 2.4.1.18). Catalysed by 1,4-alpha-glucan branching enzyme: Celf_2772.
(4) Starch <=> Maltodextrin. Starch + n H2O <=> (n+1) Maltodextrin (R11261, EC 3.2.1.68). Catalysed by isoamylase: Celf_2110, Celf_2759.
(5) Maltodextrin <=> 1-alpha-D-[(1->4)-alpha-D-Glucosyl](n-1)-alpha-D-glucopyranoside (R01824, EC 5.4.99.15). Catalysed by (1->4)-alpha-D-glucan 1-alpha-D-glucosylmutase: Celf_2111.
(6) 1-alpha-D-[(1->4)-alpha-D-Glucosyl](n-1)-alpha-D-glucopyranoside <=> alpha,alpha-Trehalose. 1-alpha-D-[(1->4)-alpha-D-Glucosyl](n-1)-alpha-D-glucopyranoside + H2O <=> alpha,alpha-Trehalose + Maltodextrin (R11256, EC 3.2.1.141). Catalysed by maltooligosyltrehalose trehalohydrolase: Celf_2112.

Reaction sequence 19 (genes listed for only part of it)
(1) L-Valine <=> 3-Methyl-2-oxobutanoic acid. Reaction R01214 (Celf_2044, Celf_2697), as in step 5 of reaction sequence 1.
(2) 3-Methyl-2-oxobutanoic acid <=> 2-Dehydropantoate. 5,10-Methylenetetrahydrofolate + 3-Methyl-2-oxobutanoic acid + H2O <=> Tetrahydrofolate + 2-Dehydropantoate (R01226, EC 2.1.2.11). Catalysed by 3-methyl-2-oxobutanoate hydroxymethyltransferase: Celf_2240.
(3) 2-Dehydropantoate <=> (R)-Pantoate. Reaction R02472. No gene is listed for this step.
(4) New starting compound: L-Aspartate <=> beta-Alanine. L-Aspartate <=> beta-Alanine + CO2 (R00489, EC 4.1.1.11). Catalysed by aspartate 1-decarboxylase: Celf_0572.
(5) (R)-Pantoate + beta-Alanine <=> Pantothenate. ATP + (R)-Pantoate + beta-Alanine <=> AMP + Diphosphate + Pantothenate (R02473, EC 6.3.2.1). Catalysed by pantoate--beta-alanine ligase: Celf_0571.

Reaction sequence 20
(1) Chorismate <=> Prephenate (R01715, EC 5.4.99.5). Catalysed by chorismate mutase: Celf_1437.
(2) Prephenate <=> Phenylpyruvate. Prephenate <=> Phenylpyruvate + H2O + CO2 (R01373, EC 4.2.1.51). Catalysed by prephenate dehydratase: Celf_3606.
(3) Phenylpyruvate <=> L-Phenylalanine. L-Phenylalanine + 2-Oxoglutarate <=> Phenylpyruvate + L-Glutamate (R00694, EC 2.6.1.1, 2.6.1.9). Catalysed by aspartate aminotransferase: Celf_0981; histidinol-phosphate aminotransferase: Celf_0250, Celf_1632.

Reaction sequence 21
(1) Dimethylallyl diphosphate + Isopentenyl diphosphate <=> Geranyl diphosphate. Dimethylallyl diphosphate + Isopentenyl diphosphate <=> Diphosphate + Geranyl diphosphate (R01658, EC 2.5.1.1). Catalysed by geranylgeranyl diphosphate synthase, type I: Celf_2166, Celf_3171.
(2) Geranyl diphosphate + Isopentenyl diphosphate <=> trans,trans-Farnesyl diphosphate. Geranyl diphosphate + Isopentenyl diphosphate <=> Diphosphate + trans,trans-Farnesyl diphosphate (R02003, EC 2.5.1.10). Catalysed by geranylgeranyl diphosphate synthase, type I: Celf_2166, Celf_3171.
(3) trans,trans-Farnesyl diphosphate + Isopentenyl diphosphate <=> Geranylgeranyl diphosphate. trans,trans-Farnesyl diphosphate + Isopentenyl diphosphate <=> Diphosphate + Geranylgeranyl diphosphate (R02061, EC 2.5.1.29). Catalysed by geranylgeranyl diphosphate synthase, type I: Celf_2166, Celf_3171.

Further reactions
OPC8-CoA <=> trans-2-Enoyl-OPC8-CoA. OPC8-CoA + FAD <=> trans-2-Enoyl-OPC8-CoA + FADH2 (R07888, EC 1.3.3.6). Catalysed by acyl-CoA oxidase: Celf_3192.
3-Oxo-OPC8-CoA <=> OPC6-CoA. OPC6-CoA + Acetyl-CoA <=> CoA + 3-Oxo-OPC8-CoA (R07891, EC 2.3.1.16). Catalysed by acetyl-CoA acyltransferase: Celf_2126.
OPC6-CoA <=> trans-2-Enoyl-OPC6-CoA. OPC6-CoA + FAD <=> trans-2-Enoyl-OPC6-CoA + FADH2 (R07892, EC 1.3.3.6). Catalysed by acyl-CoA oxidase: Celf_3192.
3-Oxo-OPC6-CoA <=> OPC4-CoA. OPC4-CoA + Acetyl-CoA <=> CoA + 3-Oxo-OPC6-CoA (R07895, EC 2.3.1.16). Catalysed by acetyl-CoA acyltransferase: Celf_2126.
OPC4-CoA <=> trans-2-Enoyl-OPC4-CoA. OPC4-CoA + FAD <=> trans-2-Enoyl-OPC4-CoA + FADH2 (R07896, EC 1.3.3.6). Catalysed by acyl-CoA oxidase: Celf_3192.
3-Oxo-OPC4-CoA <=> (+)-7-Isojasmonic acid CoA. (+)-7-Isojasmonic acid CoA + Acetyl-CoA <=> CoA + 3-Oxo-OPC4-CoA (R07899, EC 2.3.1.16). Catalysed by acetyl-CoA acyltransferase: Celf_2126.
Geranylgeranyl diphosphate <=> Prephytoene diphosphate. 2 Geranylgeranyl diphosphate <=> Diphosphate + Prephytoene diphosphate (R02065, EC 2.5.1.32). Catalysed by 15-cis-phytoene synthase: Celf_3170.
Prephytoene diphosphate <=> 15-cis-Phytoene. Prephytoene diphosphate <=> Diphosphate + 15-cis-Phytoene (R04218, EC 2.5.1.32). Catalysed by 15-cis-phytoene synthase: Celf_3170.
Acetyl-CoA <=> Acetoacetyl-CoA. 2 Acetyl-CoA <=> CoA + Acetoacetyl-CoA (R00238, EC 2.3.1.16, 2.3.1.9). Catalysed by acetyl-CoA C-acetyltransferase: Celf_2566, Celf_2629, Celf_3001, Celf_3194; acetyl-CoA acyltransferase: Celf_2126.
2-Phosphoglycolate <=> Glycolate. 2-Phosphoglycolate + H2O <=> Glycolate + Orthophosphate (R01334, EC 3.1.3.18). Catalysed by phosphoglycolate phosphatase: Celf_1473.
Hydrogen peroxide <=> Oxygen. 2 Hydrogen peroxide <=> Oxygen + 2 H2O (R00009, EC 1.11.1.6). Catalysed by catalase: Celf_1643.
Glyoxylate + L-Glutamate <=> 2-Oxoglutarate + Glycine. Glycine + 2-Oxoglutarate <=> Glyoxylate + L-Glutamate (R00372, EC 2.6.1.-). Catalysed by 2-aminoadipate transaminase: Celf_3800.
Glycine <=> L-Serine. 5,10-Methylenetetrahydrofolate + Glycine + H2O <=> Tetrahydrofolate + L-Serine (R00945, EC 2.1.2.1). Catalysed by glycine hydroxymethyltransferase: Celf_1135.
Glycine <=> Ammonia. Glycine + Tetrahydrofolate + NAD+ <=> 5,10-Methylenetetrahydrofolate + Ammonia + CO2 + NADH + H+ (R01221, EC 1.4.1.27). Catalysed by glycine cleavage system P protein (glycine dehydrogenase): Celf_3728; dihydrolipoyl dehydrogenase: Celf_2210; glycine cleavage system T protein (aminomethyltransferase): Celf_3727; glycine cleavage system H protein: Celf_3726.
2-Methoxy-6-all-trans-polyprenyl-1,4-benzoquinol <=> 5-Methoxy-2-methyl-3-(all-trans-polyprenyl)benzene-1,4-diol. S-Adenosyl-L-methionine + 2-Methoxy-6-all-trans-polyprenyl-1,4-benzoquinol <=> S-Adenosyl-L-homocysteine + 5-Methoxy-2-methyl-3-(all-trans-polyprenyl)benzene-1,4-diol (R09737, EC 2.1.1.201). Catalysed by demethylmenaquinone methyltransferase / 2-methoxy-6-polyprenyl-1,4-benzoquinol methylase: Celf_0931.
D-Fructose 6-phosphate <=> D-Mannose 6-phosphate. D-Mannose 6-phosphate <=> D-Fructose 6-phosphate (R00772, EC 5.3.1.8). Catalysed by mannose-6-phosphate isomerase: Celf_2525.
D-Mannose 6-phosphate <=> D-Mannose 1-phosphate (R01818, EC 5.4.2.8). Catalysed by phosphomannomutase: Celf_2484, Celf_2854.
D-Mannose 1-phosphate <=> GDP-mannose. GTP + D-Mannose 1-phosphate <=> Diphosphate + GDP-mannose (R00885, EC 2.7.7.13). Catalysed by mannose-1-phosphate guanylyltransferase: Celf_2867.
L-Galactose <=> L-Galactono-1,4-lactone. L-Galactose + NAD+ <=> L-Galactono-1,4-lactone + NADH + H+ (R07675, EC 1.1.1.122). Catalysed by D-threo-aldose 1-dehydrogenase: Celf_0193.
Anthraniloyl-CoA <=> 2-Methylquinolin-4-ol. Anthraniloyl-CoA + 2 Malonyl-CoA <=> 2-Methylquinolin-4-ol + 3 CO2 + 3 CoA (R12049, EC 2.3.1.-). Catalysed by acyl carrier protein: Celf_2268.
Indoleglycerol phosphate <=> Indole. Indoleglycerol phosphate <=> Indole + D-Glyceraldehyde 3-phosphate (R02340, EC 4.2.1.20). Catalysed by tryptophan synthase alpha chain: Celf_1809; tryptophan synthase beta chain: Celf_1808; tryptophan synthase beta chain: Celf_1658.
L-Methionine <=> S-Adenosyl-L-methionine. Orthophosphate + Diphosphate + S-Adenosyl-L-methionine <=> ATP + L-Methionine + H2O (R00177, EC 2.5.1.6). Catalysed by S-adenosylmethionine synthetase: Celf_1971.
Fe-coproporphyrin III <=> Heme. Fe-coproporphyrin III + 2 S-Adenosyl-L-methionine <=> Heme + 2 CO2 + 2 5'-Deoxyadenosine + 2 L-Methionine (R12002, EC 1.3.98.6). Catalysed by AdoMet-dependent heme synthase: Celf_1184.
Fe-coproporphyrin III <=> Heme. Fe-coproporphyrin III + 2 Hydrogen peroxide <=> Heme + 2 CO2 + 4 H2O (R11522, EC 1.3.98.5). Catalysed by hydrogen peroxide-dependent heme synthase: Celf_1281.
L-Arogenate <=> L-Phenylalanine. L-Arogenate <=> L-Phenylalanine + H2O + CO2 (R00691, EC 4.2.1.51). Catalysed by prephenate dehydratase: Celf_3606.
trans,trans-Farnesyl diphosphate <=> di-trans,poly-cis-Undecaprenyl diphosphate. trans,trans-Farnesyl diphosphate + 8 Isopentenyl diphosphate <=> di-trans,poly-cis-Undecaprenyl diphosphate + 8 Diphosphate (R06447, EC 2.5.1.31). Catalysed by undecaprenyl diphosphate synthase: Celf_2330.
Acyl-carrier protein + Malonyl-CoA <=> Malonyl-[acyl-carrier protein]. Malonyl-CoA + Acyl-carrier protein <=> CoA + Malonyl-[acyl-carrier protein] (R01626, EC 2.3.1.39). Catalysed by [acyl-carrier-protein] S-malonyltransferase: Celf_2266.

Name of this pathway: Biosynthesis of secondary metabolites - Cellulomonas fimi
KEGG pathway cfi01110
Class: Pathway map
